One subsystem of AGORA2 Streptococcus mitis NCTC 12261, a genome-scale metabolic model of Streptococcus mitis NCTC 12261, version 2.01: 11 reactions and 16 genes.

1. 6-phospho-beta-galactosidase, EC 3.2.1.85
   H2O + Lactose 6-phosphate <-> 6-Phospho-D-galactose + D-glucose  (cytosol)

2. 6-phospho-beta-galactosidase, EC 3.2.1.85
   H2O + Lactose 6-phosphate <-> 6-Phospho-D-galactose + beta D-glucose  (cytosol)
   Genes: g.510.peg.1046

3. galactose-6-phosphate isomerase, EC 5.3.1.26
   6-Phospho-D-galactose <-> D-Tagatose 6-phosphate  (cytosol)
   Genes: g.510.peg.15 or g.510.peg.544

4. 2-dehydro-3-deoxy-6-phosphogalactonate aldolase, EC 4.1.2.21
   2-Dehydro-3-deoxy-D-galactonate 6-phosphate <-> Glyceraldehyde 3-phosphate + Pyruvate  (cytosol)
   Genes: g.510.peg.825

5. Tagatose-bisphosphate aldolase, EC 4.1.2.40
   D-Tagatose 1,6-biphosphate <-> Dihydroxyacetone phosphate + Glyceraldehyde 3-phosphate  (cytosol)
   Genes: g.510.peg.806

6. b-galactosidase, EC 3.2.1.23
   H2O + Lactose -> D-Galactose + D-glucose  (cytosol)
   Genes: (g.510.peg.277 or g.510.peg.1739 or g.510.peg.1129 or g.510.peg.52) or (g.510.peg.1129 or g.510.peg.52 or g.510.peg.277 or g.510.peg.1739)

7. Galactokinase, EC 2.7.1.6
   ATP + D-Galactose -> ADP + D-galactopyranose 1-phosphate + H+  (cytosol)
   Genes: g.510.peg.2051

8. Galactose-1-Phosphate Uridylyltransferase, EC 2.7.7.10, 2.7.7.64
   D-galactopyranose 1-phosphate + H+ + UTP <-> Diphosphate + UDP-D-galactose(2-)  (cytosol)
   Genes: g.510.peg.2038

9. UDPglucose 4-Epimerase, EC 5.1.3.2
   UDPglucose <-> UDP-D-galactose(2-)  (cytosol)
   Genes: g.510.peg.2085 or g.510.peg.1242 or g.510.peg.2139 or g.510.peg.464

10. UDPglucose-Hexose-1-Phosphate Uridylyltransferase, EC 2.7.7.12
   D-galactopyranose 1-phosphate + UDPglucose <-> D-Glucose 1-phosphate + UDP-D-galactose(2-)  (cytosol)

11. UTP-Glucose-1-Phosphate Uridylyltransferase, EC 2.7.7.9
   D-Glucose 1-phosphate + H+ + UTP <-> Diphosphate + UDPglucose  (cytosol)
   Genes: g.510.peg.254

Genes: g.510.peg.1046, g.510.peg.825, g.510.peg.15, g.510.peg.544, g.510.peg.2051, g.510.peg.2038, g.510.peg.254, g.510.peg.277, g.510.peg.1739, g.510.peg.1129, g.510.peg.52, g.510.peg.806, g.510.peg.2085, g.510.peg.1242, g.510.peg.2139, g.510.peg.464

Subsystem: Galactose metabolism